One subsystem of EcuniculiGBM1 (maureencarey/paradigm), a genome-scale metabolic model of an organism or community that the file does not name: 7 reactions and 1 gene.
The model file names no subsystems; reactions are grouped by the subsystem or pathway that their identifiers have in BiGG, VMH, KEGG or MetaCyc, so a group may be only a fragment of its pathway.

1. Phosphatidylserine transport via ABC system (n-C14:0, periplasm)
   ATP [cytosol] + H2O [cytosol] + Phosphatidylserine (ditetradecanoyl, n-C14:0) [cytosol] => ADP [cytosol] + H+ [cytosol] + Phosphate [cytosol] + Phosphatidylserine (ditetradecanoyl, n-C14:0) [periplasm]
   Genes: ECU11_1200-t26_1-p1

2. Phosphatidylserine transport via ABC system (n-C18:0, periplasm)
   ATP [cytosol] + H2O [cytosol] + Phosphatidylserine (dioctadecanoyl, n-C18:0) [cytosol] => ADP [cytosol] + H+ [cytosol] + Phosphate [cytosol] + Phosphatidylserine (dioctadecanoyl, n-C18:0) [periplasm]
   Genes: ECU11_1200-t26_1-p1

3. Phosphatidylserine transport via ABC system (n-C14:1, periplasm)
   ATP [cytosol] + H2O [cytosol] + Phosphatidylserine (ditetradec-7-enoyl, n-C14:1) [cytosol] => ADP [cytosol] + H+ [cytosol] + Phosphate [cytosol] + Phosphatidylserine (ditetradec-7-enoyl, n-C14:1) [periplasm]
   Genes: ECU11_1200-t26_1-p1

4. Phosphatidylserine transport via ABC system (n-C16:1, periplasm)
   ATP [cytosol] + H2O [cytosol] + Phosphatidylserine (dihexadec-9-enoyl, n-C16:1) [cytosol] => ADP [cytosol] + H+ [cytosol] + Phosphate [cytosol] + Phosphatidylserine (dihexadec-9-enoyl, n-C16:1) [periplasm]
   Genes: ECU11_1200-t26_1-p1

5. Phosphatidylserine transport via ABC system (n-C12:0, periplasm)
   ATP [cytosol] + H2O [cytosol] + Phosphatidylserine (didodecanoyl, n-C12:0) [cytosol] => ADP [cytosol] + H+ [cytosol] + Phosphate [cytosol] + Phosphatidylserine (didodecanoyl, n-C12:0) [periplasm]
   Genes: ECU11_1200-t26_1-p1

6. Phosphatidylserine transport via ABC system (n-C16:0, periplasm)
   ATP [cytosol] + H2O [cytosol] + Phosphatidylserine (dihexadecanoyl, n-C16:0) [cytosol] => ADP [cytosol] + H+ [cytosol] + Phosphate [cytosol] + Phosphatidylserine (dihexadecanoyl, n-C16:0) [periplasm]
   Genes: ECU11_1200-t26_1-p1

7. Phosphatidylserine transport via ABC system (n-C18:1, periplasm)
   ATP [cytosol] + H2O [cytosol] + Phosphatidylserine (dioctadec-11-enoyl, n-C18:1) [cytosol] => ADP [cytosol] + H+ [cytosol] + Phosphate [cytosol] + Phosphatidylserine (dioctadec-11-enoyl, n-C18:1) [periplasm]
   Genes: ECU11_1200-t26_1-p1

Subsystem: Transport, Inner Membrane